# Cardiolipin Biosynthesis CL(22:5(4Z,7Z,10Z,13Z,16Z)/22:5(7Z,10Z,13Z,16Z,19Z)/18:4(6Z,9Z,12Z,15Z)/18:0) (SMP0342085)

Organism: Mus musculus
Category: Metabolite Pathway / Metabolic

## Description
Cardiolipin (CL) is an important component of the inner mitochondrial membrane where it constitutes about 20% of the total lipid composition. It is essential for the optimal function of numerous enzymes that are involved in mitochondrial energy metabolism (Wikipedia). Cardiolipin biosynthesis occurs mainly in the mitochondria, but there also exists an alternative synthesis route for CDP-diacylglycerol that takes place in the endoplasmic reticulum. This second route may supplement this pathway. All membrane-localized enzymes are coloured dark green in the image. First, dihydroxyacetone phosphate (or glycerone phosphate) from glycolysis is used by the cytosolic enzyme glycerol-3-phosphate dehydrogenase [NAD(+)] to synthesize sn-glycerol 3-phosphate. Second, the mitochondrial outer membrane enzyme glycerol-3-phosphate acyltransferase esterifies an acyl-group to the sn-1 position of sn-glycerol 3-phosphate to form 1-acyl-sn-glycerol 3-phosphate (lysophosphatidic acid or LPA). Third, the enzyme 1-acyl-sn-glycerol-3-phosphate acyltransferase converts LPA into phosphatidic acid (PA or 1,2-diacyl-sn-glycerol 3-phosphate) by esterifying an acyl-group to the sn-2 position of the glycerol backbone. PA is then transferred to the inner mitochondrial membrane to continue cardiolipin synthesis. Fourth, magnesium-dependent phosphatidate cytidylyltransferase catalyzes the conversion of PA into CDP-diacylglycerol. Fifth, CDP-diacylglycerol--glycerol-3-phosphate 3-phosphatidyltransferase synthesizes phosphatidylglycerophosphate (PGP). Sixth, phosphatidylglycerophosphatase and protein-tyrosine phosphatase dephosphorylates PGP to form phosphatidylglycerol (PG). Last, cardiolipin synthase catalyzes the synthesis of cardiolipin by transferring a phosphatidyl group from a second CDP-diacylglycerol to PG. It requires a divalent metal cation cofactor.

## References
PMID 3027100, PMID 3755721, PMID 3015943, PMID 1721057, PMID 16682971, PMID 16141072